Model Exported from COBRA Toolbox (HaijiaoShi/BIM): Phenylalanine, tyrosine and tryptophan biosynthesis
Organism: an organism or community that the file does not name
6 reactions and 3 genes.
The model file names no subsystems; reactions are grouped by the subsystem or pathway that their identifiers have in BiGG, VMH, KEGG or MetaCyc, so a group may be only a fragment of its pathway.

1. N-(5-Phospho-beta-D-ribosyl)anthranilate ketol-isomerase, EC 5.3.1.24
   N-(5-Phospho-D-ribosyl)anthranilate -> 1-(2-Carboxyphenylamino)-1'-deoxy-D-ribulose  (cytosol)
   Genes: RTMO03792

2. 1-(2-Carboxyphenylamino)-1-deoxy-D-ribulose-5-phosphate carboxy-lyase(cyclizing)
   1-(2-Carboxyphenylamino)-1'-deoxy-D-ribulose -> Indoleglycerol + CO2 + H2O  (cytosol)

3. 1-(2-Carboxyphenylamino)-1-deoxy-D-ribulose-5-phosphate carboxy-lyase(cyclizing) (reversible)
   Indoleglycerol + CO2 + H2O -> 1-(2-Carboxyphenylamino)-1'-deoxy-D-ribulose  (cytosol)

4. N-(5-Phospho-beta-D-ribosyl)anthranilate ketol-isomerase (reversible), EC 5.3.1.24
   1-(2-Carboxyphenylamino)-1'-deoxy-D-ribulose -> N-(5-Phospho-D-ribosyl)anthranilate  (cytosol)
   Genes: RTMO03792

5. chorismate pyruvate-lyase (amino-accepting (No1), EC 4.1.3.27
   Chorismate + Ammonium + 0.063469 prot_AOT13_RS02685 -> Anthranilate + H2O + H+ + Pyruvate  (cytosol)
   Genes: RTMO02969 or RTMO03788 Closed in the default model.

6. chorismate pyruvate-lyase (amino-accepting (reversible) (No1), EC 4.1.3.27
   Anthranilate + H2O + H+ + Pyruvate + 0.113 prot_AOT13_RS02685 -> Chorismate + Ammonium  (cytosol)
   Genes: RTMO02969 or RTMO03788